One subsystem of SRR22360828_bin.6 (ParkinsonLab/Chicken_microbiome), a genome-scale metabolic model of an organism or community that the file does not name: 5 reactions and 2 genes.

1. L-Tryptophan:2-oxoglutarate aminotransferase, EC 2.6.1.1, 2.6.1.57, 2.6.1.27
   2-Oxoglutarate + L-Tryptophan ⇌ L-Glutamate + Indolepyruvate  (cytosol)
   Genes: k141_32762_623_1786
   KEGG R00684; MetaNetX MNXR104947

2. 5-Hydroxy-L-tryptophan:2-oxoglutarate aminotransferase, EC 2.6.1.1, 2.6.1.57, 2.6.1.27
   2-Oxoglutarate + 5-Hydroxy-L-tryptophan ⇌ L-Glutamate + 5-Hydroxyindolepyruvate  (cytosol)
   Genes: k141_32762_623_1786
   MetaNetX MNXR107675

3. 3-(aryl)acrylate reductase, EC 1.3.8.15
   ETF-Reduced + (E)-Cinnamate → H+ + ETF-Oxidized + Phenylpropanoate  (cytosol)
   Genes: k141_4682_1684_755

4. 3-(aryl)acrylate reductase, EC 1.3.8.15
   ETF-Reduced + (2E)-3-(1H-indol-3-yl)prop-2-enoate → H+ + ETF-Oxidized + 3-(1H-indol-3-yl)propanoate  (cytosol)
   Genes: k141_4682_1684_755

5. 3-(aryl)acrylate reductase, EC 1.3.8.15
   ETF-Reduced + 4-Coumarate → H+ + ETF-Oxidized + Phloretate  (cytosol)
   Genes: k141_4682_1684_755

Subsystem: PWY-8017-2